Cysteine and methionine metabolism in Yarrowia lipolytica
Subsystem of v4.1.2 (Halion1/dFBA-Y.lipo), a genome-scale metabolic model of Yarrowia lipolytica. It holds 52 reactions and 35 genes.

reaction | equation | compartment | EC | gene rule | PMID
y000013: 2,3-diketo-5-methylthio-1-phosphopentane degradation reaction | 5-(methylsulfanyl)-2,3-dioxopentyl phosphate + 3 H2O -> 4-methylthio-2-oxobutanoate + formate + 6 H+ + phosphate | cytoplasm | 1.13.11.54, 3.1.3.77 | YALI0D16797g and YALI0A14498g | 14506228
y000029: 2-oxo-4-methyl-3-carboxypentanoate decarboxylation | (2S)-2-isopropyl-3-oxosuccinate + H+ -> 4-methyl-2-oxopentanoate + CO2 | cytoplasm | 2.6.1.42 | YALI0F19910g | -
y000699: leucine transaminase | 2-oxoglutarate + L-leucine <-> 4-methyl-2-oxopentanoate + L-glutamate | cytoplasm | 2.6.1.42 | YALI0F19910g | 9748245
y000018: 2-aminoadipate transaminase | 2-oxoadipic acid + L-glutamate <-> 2-oxoglutarate + L-2-aminoadipate | cytoplasm | 2.6.1.39, 2.6.1.57, 2.6.1.7 | YALI0E08360g or YALI0E20977g or YALI0E28787g | 10714900, 19342587
y000216: aspartate transaminase | 2-oxoglutarate + L-aspartate <-> L-glutamate + oxaloacetate | cytoplasm | 2.6.1.1 | YALI0B02178g or YALI0F29337g | 1859361
y000460: gamma-glutamylcysteine synthetase | ATP + L-cysteine + L-glutamate -> ADP + H+ + L-gamma-glutamyl-L-cysteine + phosphate | cytoplasm | 6.3.2.2 | YALI0E30129g | -
y000485: glutathione synthetase | ATP + L-gamma-glutamyl-L-cysteine + L-glycine -> ADP + glutathione + H+ + phosphate | cytoplasm | 6.3.2.3 | YALI0C17831g | -
y000663: isoleucine transaminase | 2-oxoglutarate + L-isoleucine <-> (S)-3-methyl-2-oxopentanoate + L-glutamate | cytoplasm | 2.6.1.42 | YALI0F19910g | 8798704
y000851: phenylalanine transaminase | 2-oxoglutarate + L-phenylalanine <-> keto-phenylpyruvate + L-glutamate | cytoplasm | 2.6.1.39, 2.6.1.57 | YALI0E20977g | 9491082, 9491083
y001063: tyrosine transaminase | 3-(4-hydroxyphenyl)pyruvate + L-glutamate <-> 2-oxoglutarate + L-tyrosine | cytoplasm | 2.6.1.39, 2.6.1.57 | YALI0E20977g | 9491082, 9491083
y000681: L-erythro-4-hydroxyglutamate:2-oxoglutarate aminotransferase | 2-oxoglutarate + erythro-4-hydroxy-L-glutamic acid -> L-glutamate + 4-hydroxy-2-oxoglutarate | cytoplasm | 2.6.1.1 | YALI0B02178g or YALI0F29337g | -
y001087: valine transaminase | 2-oxoglutarate + L-valine <-> 3-methyl-2-oxobutanoate + L-glutamate | cytoplasm | 2.6.1.42 | YALI0F19910g | 9748245
y001056: tryptophan transaminase | 2-oxoglutarate + L-tryptophan -> indole-3-pyruvate + L-glutamate | cytoplasm | 2.6.1.39, 2.6.1.57 | YALI0E20977g | 9491082, 9491083
y000714: malate dehydrogenase, cytoplasmic | (S)-malate + NAD <-> H+ + NADH + oxaloacetate | cytoplasm | 1.1.1.37 | YALI0E14190g | 11914276
y000030: 2-oxo-4-methyl-3-carboxypentanoate decarboxylation | (2S)-2-isopropyl-3-oxosuccinate + H+ -> 4-methyl-2-oxopentanoate + CO2 | mitochondrion | 2.6.1.42 | YALI0D01265g | -
y000700: leucine transaminase | 2-oxoglutarate + L-leucine <-> 4-methyl-2-oxopentanoate + L-glutamate | mitochondrion | 2.6.1.42 | YALI0D01265g | 8798704
y000217: aspartate transaminase | L-glutamate + oxaloacetate -> 2-oxoglutarate + L-aspartate | mitochondrion | 2.6.1.1 | YALI0B02178g or YALI0F29337g | 1482685
y000664: isoleucine transaminase | 2-oxoglutarate + L-isoleucine <-> (S)-3-methyl-2-oxopentanoate + L-glutamate | mitochondrion | 2.6.1.42 | YALI0D01265g | 8798704
y001088: valine transaminase, mitochondiral | 2-oxoglutarate + L-valine <-> 3-methyl-2-oxobutanoate + L-glutamate | mitochondrion | 2.6.1.42 | YALI0D01265g | 9748245
y000682: L-erythro-4-hydroxyglutamate:2-oxoglutarate aminotransferase | 2-oxoglutarate + erythro-4-hydroxy-L-glutamic acid -> L-glutamate + 4-hydroxy-2-oxoglutarate | mitochondrion | 2.6.1.1 | YALI0B02178g or YALI0F29337g | -
y000215: aspartate kinase | ATP + L-aspartate -> 4-phospho-L-aspartate + ADP | cytoplasm | 2.7.2.4 | YALI0D11704g | 9315655
y000219: aspartate-semialdehyde dehydrogenase | 4-phospho-L-aspartate + H+ + NADPH -> L-aspartate 4-semialdehyde + NADP(+) + phosphate | cytoplasm | 1.2.1.11 | YALI0D13596g | 2570346
y000546: homoserine dehydrogenase (NADH) | H+ + L-aspartate 4-semialdehyde + NADH -> L-homoserine + NAD | cytoplasm | 1.1.1.3 | YALI0D01089g | 8500624, 11341914
y000549: homoserine O-trans-acetylase | acetyl-CoA + L-homoserine -> CoA + O-acetyl-L-homoserine | cytoplasm | 2.3.1.31 | YALI0E00836g | 16232856
y000311: cystathionine gamma-synthase | L-cysteine + O-acetyl-L-homoserine -> acetate + H+ + L-cystathionine | cytoplasm | 2.5.1.48 | YALI0D17402g | 10821189
y000308: cystathionine b-lyase | H2O + L-cystathionine -> ammonium + L-homocysteine + pyruvate | cytoplasm | 4.4.1.8 | YALI0D00605g | 10922376
y000085: 5-methyltetrahydropteroyltriglutamate-homocysteine S-methyltransferase | 5-methyltetrahydropteroyltri-L-glutamic acid + L-homocysteine -> L-methionine + tetrahydropteroyltri-L-glutamic acid | cytoplasm | 2.1.1.14 | YALI0E12683g | 3542720
y000726: methionine adenosyltransferase | ATP + H2O + L-methionine -> diphosphate + phosphate + S-adenosyl-L-methionine | cytoplasm | 2.5.1.6 | YALI0B14509g | 194884
y000145: adenosylmethionine decarboxylase | H+ + S-adenosyl-L-methionine -> CO2 + S-adenosylmethioninamine | cytoplasm | 4.1.1.50 | YALI0E20361g | 3087344
y001001: spermidine synthase | putrescine + S-adenosylmethioninamine -> 5'-S-methyl-5'-thioadenosine + H+ + spermidine | cytoplasm | 2.5.1.16 | YALI0E04763g or YALI0E33143g | -
y000075: 5'-methylthioadenosine phosphorylase | 5'-S-methyl-5'-thioadenosine + phosphate -> adenine + S-methyl-5-thio-alpha-D-ribose 1-phosphate | cytoplasm | 2.4.2.28 | YALI0B13420g | 14506228
y001002: spermine synthase | S-adenosylmethioninamine + spermidine -> 5'-S-methyl-5'-thioadenosine + H+ + spermine | cytoplasm | 2.5.1.22 | YALI0E04763g or YALI0E33143g | -
y000544: homocysteine S-methyltransferase | L-homocysteine + S-adenosyl-L-methionine -> H+ + L-methionine + S-adenosyl-L-homocysteine | cytoplasm | 2.1.1.10 | YALI0F25641g | 11013242
y000144: adenosylhomocysteinase | H2O + S-adenosyl-L-homocysteine -> adenosine + L-homocysteine | cytoplasm | 3.3.1.1 | YALI0F11759g | 15556636
y000309: cystathionine beta-synthase | L-homocysteine + L-serine -> H2O + L-cystathionine | cytoplasm | 4.2.1.22 | YALI0E09108g | 10766767
y000310: cystathionine g-lyase | H2O + L-cystathionine -> 2-oxobutanoate + ammonium + L-cysteine | cytoplasm | 4.4.1.1 | YALI0D00605g or YALI0F05874g | 1577698
y000815: O-succinylhomoserine lyase (L-cysteine) | L-cysteine + O-succinyl-L-homoserine <-> H+ + L-cystathionine + succinate | cytoplasm | 4.4.1.1 | YALI0D00605g or YALI0F05874g | 8511969
y000727: methionine synthase | 5-methyltetrahydrofolate + L-homocysteine -> H+ + L-methionine + THF | cytoplasm | 2.1.1.14 | YALI0E12683g | 16083849
y000812: O-acetylhomoserine (thiol)-lyase | methanethiol + O-acetyl-L-homoserine -> acetate + H+ + L-methionine | cytoplasm | 2.5.1.47, 2.5.1.49 | YALI0D25168g | 15042590
y000813: O-acetylhomoserine (thiol)-lyase | hydrogen sulfide + O-acetyl-L-homoserine -> acetate + H+ + L-homocysteine | cytoplasm | 2.5.1.47, 2.5.1.49 | YALI0D25168g | 15042590
y000547: homoserine dehydrogenase (NADP) | H+ + L-aspartate 4-semialdehyde + NADPH -> L-homoserine + NADP(+) | cytoplasm | 1.1.1.3 | YALI0D01089g | 8500624
y000312: cysteine synthase | hydrogen sulfide + O-acetyl-L-serine -> acetate + H+ + L-cysteine | cytoplasm | 2.5.1.47, 2.5.1.49 | YALI0D25168g | 21623372, 7765825
y000689: L-serine deaminase | L-serine -> ammonium + pyruvate | cytoplasm | 4.3.1.17, 4.3.1.19 | YALI0E10307g | 2194168
y000692: L-threonine deaminase | L-threonine -> 2-oxobutanoate + ammonium | cytoplasm | 4.3.1.17, 4.3.1.19 | YALI0E10307g | 1628804
y000713: malate dehydrogenase | (S)-malate + NAD <-> H+ + NADH + oxaloacetate | mitochondrion | 1.1.1.37 | YALI0D16753g or YALI0E14190g | 9175438
y000715: malate dehydrogenase, peroxisomal | (S)-malate + NAD <-> H+ + NADH + oxaloacetate | peroxisome | 1.1.1.37 | YALI0D16753g or YALI0E14190g | 9175438
y000218: aspartate transaminase | 2-oxoglutarate + L-aspartate <-> L-glutamate + oxaloacetate | peroxisome | 2.6.1.1 | YALI0B02178g or YALI0F29337g | 9288922
y001065: tyrosine transaminase | 3-(4-hydroxyphenyl)pyruvate + L-glutamate -> 2-oxoglutarate + L-tyrosine | peroxisome | 2.6.1.1 | YALI0B02178g or YALI0F29337g | -
y000683: L-erythro-4-hydroxyglutamate:2-oxoglutarate aminotransferase | 2-oxoglutarate + erythro-4-hydroxy-L-glutamic acid -> 4-hydroxy-2-oxoglutarate + L-glutamate | peroxisome | 2.6.1.1 | YALI0B02178g or YALI0F29337g | -
y000943: purine-nucleoside phosphorylase | nicotinamide ribose + phosphate -> alpha-D-ribose 1-phosphate + H+ + nicotinamide | cytoplasm | 2.4.2.1, 2.4.2.28, 3.2.2.3 | YALI0F03597g and YALI0B13420g and YALI0F30129g | 17482543
y200008: O-succinylhomoserine lyase (elimination) | O-succinyl-L-homoserine -> 2-oxobutanoate + ammonium + succinate | cytoplasm | 2.5.1.48 | YALI0C22088g or YALI0D17402g | -
y300068: L-Serine hydro-lyase | L-serine -> H2O + dehydroalanine | cytoplasm | 4.3.1.17 | YALI0E10307g or YALI0B16214g | -